Escherichia_coli_K12_SEED_model (ErlonMendes/Engenharia-Quimica-MATLAB): Phenylalanine and Tyrosine Branches from Chorismate
Organism: Escherichia coli K-12
5 reactions and 3 genes.

- 2-Oxoglutarate + L-Tyrosine <-> L-Glutamate + p-hydroxyphenylpyruvate in the cytosol. L-Tyrosine:2-oxoglutarate aminotransferase (EC 2.6.1.1, 2.6.1.9), encoded by peg.1996.
- 2-Oxoglutarate + L-Phenylalanine <-> L-Glutamate + Phenylpyruvate in the cytosol. L-Phenylalanine:2-oxoglutarate aminotransferase (EC 2.6.1.1, 2.6.1.9), encoded by peg.1996.
- Oxaloacetate + Pretyrosine <-> L-Aspartate + Prephenate in the cytosol. L-Aspartate:2-oxoglutarate aminotransferase (EC 2.6.1.57), encoded by peg.3964.
- NADP + Prephenate -> NADPH + CO2 + p-hydroxyphenylpyruvate in the cytosol. Prephenate:NADP+ oxidoreductase(decarboxylating) (EC 1.3.1.13), encoded by peg.2567.
- NAD + Prephenate -> NADH + CO2 + p-hydroxyphenylpyruvate in the cytosol. Prephenate:NAD+ oxidoreductase(decarboxylating) (EC 1.3.1.43), encoded by peg.2567.

Genes: peg.2567, peg.1996, peg.3964